One subsystem of Roseibacterium-elongatum (paromita98/RECONSTRUCTION-OF-GENOME-SCALE-METABOLIC-MODEL), a genome-scale metabolic model of Roseicyclus elongatus: 12 reactions and 4 genes.

- 2-Oxoglutarate + L-Tryptophan <=> L-Glutamate + Indolepyruvate in the cytosol. L-Tryptophan:2-oxoglutarate aminotransferase (EC 2.6.1.1, 2.6.1.57, 2.6.1.27), encoded by NZ_CP004372_1_1245888_1247066.
- 2-Oxoglutarate + 5-Hydroxy-L-tryptophan <=> L-Glutamate + 5-Hydroxyindolepyruvate in the cytosol. 5-Hydroxy-L-tryptophan:2-oxoglutarate aminotransferase (EC 2.6.1.1, 2.6.1.57, 2.6.1.27), encoded by NZ_CP004372_1_1245888_1247066.
- NAD + PLCT <=> H+ + NADH + Phenylpyruvate in the cytosol. Phenyllactate:NAD+ oxidoreductase (EC 1.1.1.110, 1.1.1.222), no gene assigned.
- NADP + PLCT <=> H+ + NADPH + Phenylpyruvate in the cytosol. Phenyllactate:NADP+ oxidoreductase (EC 1.1.1.110, 1.1.1.222), no gene assigned.
- ATP + CoA + 4-Coumarate => PPi + H+ + AMP + 4-Coumaroyl-CoA in the cytosol. 4-Coumarate:CoA ligase (AMP-forming) (EC 6.2.1.12), no gene assigned.
- ATP + CoA + Caffeate => PPi + H+ + AMP + Caffeoyl-CoA in the cytosol. Caffeate:CoA ligase (AMP-forming) (EC 6.2.1.12), no gene assigned.
- ATP + CoA + Ferulate => PPi + H+ + AMP + Feruloyl-CoA in the cytosol. Ferulate:CoA ligase (AMP-forming) (EC 6.2.1.34), encoded by NZ_CP004372_1_176562_175000 or NZ_CP004372_1_564909_566279 or NZ_CP004372_1_686528_685026.
- ATP + CoA + Sinapate => PPi + H+ + AMP + Sinapoyl-CoA in the cytosol. Sinapate:CoA ligase (AMP-forming) (EC 6.2.1.12), no gene assigned.
- ATP + CoA + (E)-Cinnamate => PPi + H+ + AMP + Cinnamoyl-CoA in the cytosol. trans-Cinnamate:CoA ligase (AMP-forming) (EC 6.2.1.12), no gene assigned.
- NAD + HPL <=> H+ + NADH + p-hydroxyphenylpyruvate in the cytosol. 4-hydroxyphenyllactate:NAD+ oxidoreductase (EC 1.1.1.110, 1.1.1.222), no gene assigned.
- NADP + HPL <=> H+ + NADPH + p-hydroxyphenylpyruvate in the cytosol. 4-Hydroxyphenyllactate:NADP+ oxidoreductase (EC 1.1.1.110, 1.1.1.222), no gene assigned.
- ATP + CoA + 5-Hydroxyferulate => PPi + AMP + 5-Hydroxyferuloyl-CoA in the cytosol. 4-coumarate:CoA ligase (AMP-forming) (EC 6.2.1.12), no gene assigned.

Subsystem: rosmarinic acid biosynthesis I